One subsystem of Path2Models BMID000000141631, a genome-scale metabolic model of Rhizobium etli (strain CFN 42 / ATCC 51251): 9 reactions and 7 genes.
The model assigns no subsystems; reactions are grouped by the KEGG pathway of their KEGG reaction, so a group may be only a fragment of its pathway. Arrows are two-way because the pipeline did not curate directions.

1. 3-methylcrotonyl-CoA:acetyl-CoA C-acyltransferase, EC 2.3.1.16
   CoA + 5-methyl-3-oxo-4-hexenoyl-CoA <-> acetyl-CoA(4-) + 3-methylbut-2-enoyl-CoA  (intracellular)
   Genes: RHE_PE00203
   KEGG R08095

2. 7-methyl-3-oxo-6-octenoyl-CoA:acetyl-CoA C-acyltransferase, EC 2.3.1.-, 2.3.1.16
   CoA + 7-methyl-3-oxooct-6-enoyl-CoA OK <-> acetyl-CoA(4-) + 5-methylhex-4-enoyl-CoA  (intracellular)
   Genes: RHE_PE00203
   KEGG R08091

3. R08092, EC 1.3.99.-
   FADH2 + (2E)-5-methylhexa-2,4-dienoyl-CoA <-> 5-methylhex-4-enoyl-CoA + FAD  (intracellular)
   Genes: RHE_PC00069
   KEGG R08092

4. 3-hydroxy-5-methylhex-4-enoyl-CoA hydro-lyase, EC 4.2.1.-, 4.2.1.17
   H2O + (2E)-5-methylhexa-2,4-dienoyl-CoA <-> 3-hydroxy-5-methylhex-4-enoyl-CoA  (intracellular)
   Genes: RHE_CH00356 or RHE_CH00559 or RHE_CH00571
   KEGG R08093

5. 3-hydroxy-5-methylhex-4-enoyl-CoA:NAD+ oxidoreductase, EC 1.1.1.35
   H(+) + NADH(2-) + 5-methyl-3-oxo-4-hexenoyl-CoA <-> 3-hydroxy-5-methylhex-4-enoyl-CoA + NAD(+)  (intracellular)
   Genes: RHE_CH00559
   KEGG R08094

6. R08087, EC 1.2.1.-
   H2O + (R)-(+)-citronellal + NAD(+) <-> H(+) + H(+) + NADH(2-) + citronellate  (intracellular)
   Genes: RHE_CH02885
   KEGG R08087

7. R08096, EC 1.2.1.-
   H2O + (S)-(-)-citronellal + NAD(+) <-> H(+) + H(+) + NADH(2-) + citronellate  (intracellular)
   Genes: RHE_CH02885
   KEGG R08096

8. R08086, EC 1.2.1.-, 1.2.1.86
   2 H(+) + NADH(2-) + geranate <-> geranial + H2O + NAD(+)  (intracellular)
   Genes: RHE_CH02885
   KEGG R08086

9. R08097, EC 2.8.3.-
   H2O + cis-geranoyl-CoA(4-) <-> H(+) + CoA + geranate  (intracellular)
   Genes: RHE_CH01720
   KEGG R08097

Genes: RHE_PE00203, RHE_CH00559, RHE_PC00069, RHE_CH00356, RHE_CH00571, RHE_CH02885, RHE_CH01720

Subsystem: Geraniol degradation